Rectum.out.p_ctg.gfa.seq.fa.len.linear.fa.bin.313 (ParkinsonLab/ChickenGIT_modeling): L-arginine degradation VI (arginase 2 pathway)
Organism: an organism or community that the file does not name
5 reactions and 1 gene.

1. trans-4-Hydroxy-L-proline:NAD+ 5-oxidoreductase, EC 1.5.1.2
   NAD + trans-4-Hydroxy-L-proline -> 2 H+ + NADH + 3-Hydroxy-L-1-pyrroline-5-carboxylate  (cytosol)
   Genes: Rectum_out_p_ctg_gfa_seq_fa_len_linear_f_752861_753661
   KEGG R03291; MetaNetX MNXR100698

2. trans-4-Hydroxy-L-proline:NADP+ 5-oxidoreductase, EC 1.5.1.2
   NADP + trans-4-Hydroxy-L-proline -> 2 H+ + NADPH + 3-Hydroxy-L-1-pyrroline-5-carboxylate  (cytosol)
   Genes: Rectum_out_p_ctg_gfa_seq_fa_len_linear_f_752861_753661
   KEGG R03293; MetaNetX MNXR100699

3. L-Proline:NAD+ 5-oxidoreductase, EC 1.5.1.2
   2 H+ + NADH + 1-Pyrroline-5-carboxylate -> NAD + L-Proline  (cytosol)
   Genes: Rectum_out_p_ctg_gfa_seq_fa_len_linear_f_752861_753661
   KEGG R01248; MetaNetX MNXR102303

4. proline oxidase, EC 1.5.1.2
   L-Proline + Ubiquinone-8 -> H+ + 1-Pyrroline-5-carboxylate + Ubiquinol-8  (cytosol)
   Genes: Rectum_out_p_ctg_gfa_seq_fa_len_linear_f_752861_753661

5. L-Proline:NADP+ 5-oxidoreductase, EC 1.5.1.2
   2 H+ + NADPH + 1-Pyrroline-5-carboxylate -> NADP + L-Proline  (cytosol)
   Genes: Rectum_out_p_ctg_gfa_seq_fa_len_linear_f_752861_753661
   KEGG R01251; MetaNetX MNXR102302